# Glyoxylate and dicarboxylate metabolism - Synechococcus elongatus PCC6301
KEGG pathway syc00630
Organism: Synechococcus elongatus PCC6301 (Prokaryotes > Bacteria > Cyanobacteriota > Synechococcus)
Projected from a reference pathway through KEGG orthologs, so not all of it need apply to this organism.
Class: Metabolism > Carbohydrate metabolism

Photorespiration (module M00532, partly present)
1) D-Ribulose 1,5-bisphosphate => 2-Phosphoglycolate + 3-Phospho-D-glycerate. D-Ribulose 1,5-bisphosphate + Oxygen <=> 3-Phospho-D-glycerate + 2-Phosphoglycolate (R03140, EC 4.1.1.39). Catalysed by ribulose-bisphosphate carboxylase large chain: rbcL (syc0130_c); ribulose-bisphosphate carboxylase small chain: rbcS (syc0129_c).
2) 2-Phosphoglycolate => Glycolate. 2-Phosphoglycolate + H2O <=> Glycolate + Orthophosphate (R01334, EC 3.1.3.18). Catalysed by phosphoglycolate phosphatase: syc0837_d, cbbZp (syc1497_d).
3) Glycolate + Oxygen <=> Glyoxylate + Hydrogen peroxide (R00475, EC 1.1.3.15). Catalysed by glycolate dehydrogenase FAD-linked subunit: glcD (syc1237_d); glycolate dehydrogenase FAD-binding subunit: glcE (syc2373_d); glycolate dehydrogenase iron-sulfur subunit: glcF (syc2374_d).
4) Hydrogen peroxide => Oxygen. Reaction R00009. No gene is listed for this step.
5) From the product of step 3: Glyoxylate + L-Glutamate => 2-Oxoglutarate + Glycine. Glycine + 2-Oxoglutarate <=> Glyoxylate + L-Glutamate (R00372, EC 2.6.1.44). Catalysed by alanine-glyoxylate transaminase / serine-glyoxylate transaminase / serine-pyruvate transaminase: spt (syc1934_c).
  Alternative to step 5: Glyoxylate => Glycine. L-Alanine + Glyoxylate <=> Pyruvate + Glycine (R00369, EC 2.6.1.44). Catalysed by alanine-glyoxylate transaminase / serine-glyoxylate transaminase / serine-pyruvate transaminase: spt.
6) Glycine => L-Serine. 5,10-Methylenetetrahydrofolate + Glycine + H2O <=> Tetrahydrofolate + L-Serine (R00945, EC 2.1.2.1). Catalysed by glycine hydroxymethyltransferase: gylA (syc1231_d).
7) L-Serine + Glyoxylate <=> Hydroxypyruvate + Glycine (R00588, EC 2.6.1.45). Catalysed by alanine-glyoxylate transaminase / serine-glyoxylate transaminase / serine-pyruvate transaminase: spt.
8) Hydroxypyruvate => D-Glycerate. Reaction R01388 or R01392. No gene is listed for this step.
9) D-Glycerate => 3-Phospho-D-glycerate. ATP + D-Glycerate <=> ADP + 3-Phospho-D-glycerate (R01514, EC 2.7.1.31). Catalysed by D-glycerate 3-kinase: syc0548_c.
10) From the product of step 7: Glycine => Ammonia. Glycine + Tetrahydrofolate + NAD+ <=> 5,10-Methylenetetrahydrofolate + Ammonia + CO2 + NADH + H+ (R01221, EC 1.4.1.27). Catalysed by glycine cleavage system P protein (glycine dehydrogenase): gcvP (syc2046_c); dihydrolipoyl dehydrogenase: phdD (syc0352_d); glycine cleavage system T protein (aminomethyltransferase): gcvT (syc1794_c); glycine cleavage system H protein: gcvH (syc2047_c).

Further reactions
  Acetyl-CoA + Oxaloacetate <=> Citrate. Citrate + CoA <=> Acetyl-CoA + H2O + Oxaloacetate (R00351, EC 2.3.3.5). Catalysed by 2-methylcitrate synthase: gltA (syc0912_d).
  Citrate <=> cis-Aconitate. Citrate <=> cis-Aconitate + H2O (R01325, EC 4.2.1.3). Catalysed by aconitate hydratase 2 / 2-methylisocitrate dehydratase: acnB (syc0637_d).
  cis-Aconitate <=> Isocitrate. Isocitrate <=> cis-Aconitate + H2O (R01900, EC 4.2.1.3). Catalysed by aconitate hydratase 2 / 2-methylisocitrate dehydratase: acnB.
  Oxalate => Formate. Oxalate <=> Formate + CO2 (R00522, EC 4.1.1.2). Catalysed by oxalate decarboxylase: syc1717_d.
  Glycolate => Glyoxylate. Glycolate + Acceptor <=> Glyoxylate + Reduced acceptor (R00476, EC 1.1.99.14). Catalysed by glycolate dehydrogenase FAD-linked subunit: glcD; glycolate dehydrogenase FAD-binding subunit: glcE; glycolate dehydrogenase iron-sulfur subunit: glcF.
  L-Glutamate => L-Glutamine. ATP + L-Glutamate + Ammonia <=> ADP + Orthophosphate + L-Glutamine (R00253, EC 6.3.1.2). Catalysed by glutamine synthetase: glnN (syc1338_c), glnA (syc1804_d), glnA (syc1938_d).
  L-Glutamine + 2-Oxoglutarate => L-Glutamate. 2 L-Glutamate + 2 Oxidized ferredoxin <=> L-Glutamine + 2-Oxoglutarate + 2 Reduced ferredoxin + 2 H+ (R00021, EC 1.4.7.1). Catalysed by glutamate synthase (ferredoxin): glsF (syc0650_c).
  Acetate => Acetyl-CoA. ATP + Acetate + CoA <=> AMP + Diphosphate + Acetyl-CoA (R00235, EC 6.2.1.1). Catalysed by acetyl-CoA synthetase: syc0203_c.
  4-Hydroxy-2-oxoglutarate <=> Pyruvate + Glyoxylate (R00470, EC 4.1.3.42). Catalysed by 2-dehydro-3-deoxyphosphogluconate aldolase / (4S)-4-hydroxy-2-oxoglutarate aldolase: eda (syc1480_d).
  N-Formylderivatives => Formate. 10-Formyltetrahydrofolate + H2O <=> Formate + Tetrahydrofolate (R00944, EC 3.5.1.10). Catalysed by formyltetrahydrofolate deformylase: purU (syc0537_d).

Modules complete in this genome
  Glycine cleavage system (M00621)
